Exchange and demand reactions in Bhargavaea cecembensis B C2
Subsystem of EMBL GEMs Bhargavaea cecembensis B C2, a genome-scale metabolic model of Bhargavaea cecembensis B C2. It holds 136 reactions.

Boundary reactions, extracellular space, both ways: H2O; Meso-2,6-Diaminoheptanedioate; H+; 2-Phosphoglycolate; L-Leucine; 3'-AMP; 3'-cmp; 3'-GMP; 3-Methylbutanoic acid; 3-Oxoadipate; L-alanine-D-glutamate-meso-2,6-diaminoheptanedioate; 3'-UMP; 4-Hydroxybenzaldehyde; L-Alanine; Chloride; 5-Methylthio-D-ribose; L Arabinitol; 4-Aminobutanoate; Acetoacetate; Acetaldehyde; Choline; N-Acetylneuraminate; Phosphate; Riboflavin; R Acetoin; Ammonium; L-Malate; D-Alanyl-D-alanine; L-Asparagine; D-Alanine; Glycine; L-Arginine; Cys-Gly; N-Acetyl-D-glucosamine(anhydrous)N-Acetylmuramic acid; Fe3+; L-Lysine; Ornithine; L-Aspartate; Potassium; L-Proline; Beta-Alanine; Butyrate (n-C4:0); Benzaldehyde; Benzoate; Calcium; 1,5-Diaminopentane; Citrate; Magnesium; Mn2+; Co2+; Zinc; Succinate; CO2; L-Carnitine; Cytosine; Cu2+; O2; L-Glutamate; Cytidine; Diacetyl; Decanoate (n-C10:0); Deoxycytidine; Deoxyribose; D-Serine; D-Galacturonate; Hexadecanoate (n-C16:0); Hexadecenoate (n-C16:1); Octadecanoate (n-C18:0); Tetradecanoate (n-C14:0); Ethanolamine; Fe2+; Folate; Sn-Glycero-3-phosphoethanolamine; Galactitol; Reduced glutathione; D-Glucarate; D-Glucuronate; Glycerol 3-phosphate; D-Glyceraldehyde; Glycine betaine; Glycolate; Oxidized glutathione; Hydrogen peroxide; Guanine; Hydrogen sulfide; 3-hydroxycinnamic acid; Protoheme; Hexanesulfonate; 4-Hydroxyphenylacetate; Hypoxanthine; Taurine; L-Isoleucine; Myo-Inositol; L-alanine-L-glutamate; L-Lactate; D-Malate; Maltoheptaose; Two linked disacharide pentapeptide murein units (uncrosslinked, middle of chain); Two disacharide linked murein units, pentapeptide crosslinked tetrapeptide (A2pm->D-ala) (middle of chain); Two disacharide linked murein units, pentapeptide corsslinked tripeptide (A2pm->A2pm) (middle of chain); Three linked disacharide pentapeptide murein units (uncrosslinked, middle of chain); Three disacharide linked murein units (pentapeptide crosslinked tetrapeptide (A2pm->D-ala) tetrapeptide corsslinked tetrapeptide (A2pm->D-ala)) (middle of chain); Two disacharide linked murein units, tetrapeptide corsslinked tetrapeptide (A2pm->D-ala) (middle of chain); Three disacharide linked murein units (tetrapeptide crosslinked tetrapeptide (A2pm->D-ala) & tetrapeptide corsslinked tetrapeptide (A2pm->D-ala)) (middle of chain); Two linked disacharide pentapeptide and tetrapeptide murein units (uncrosslinked, middle of chain); Two linked disacharide tetrapeptide murein units (uncrosslinked, middle of chain); Two linked disacharide tetrapeptide and tripeptide murein units (uncrosslinked, middle of chain); Two linked disacharide pentapeptide and tripeptide murein units (uncrosslinked, middle of chain); L-Methionine; L Methionine S oxide; L methionine R oxide; Undecaprenyl-diphospho-N-acetylmuramoyl-(N-acetylglucosamine)-L-ala-D-glu-meso-2,6-diaminopimeloyl-D-ala-D-ala; Undecaprenyl diphosphate; Methanesulfonate; Nitrite; Nitric oxide; Uridine; Octanoate (n-C8:0); (R)-Pantothenate; Phenylpropanoate; L-Prolinylglycine; Putrescine; Sulfate; L-Tryptophan; L-Valine; Raffinose; Spermidine; Urea; Shikimate; L-tartrate; Thiamin; Thymidine; Tetradecenoate (n-C14:1); Uracil; Xanthine; D-Xylose.